585538.3 (emmamglass/Bacterial_Pathogens_GENRE_Database): Selenocompound metabolism
Organism: Helicobacter pylori 83
8 reactions and 15 genes.
The model file names no subsystems; reactions are grouped by the subsystem or pathway that their identifiers have in BiGG, VMH, KEGG or MetaCyc, so a group may be only a fragment of its pathway.
Identifiers like cad:Curi_c25190 are KEGG genes, often of other species, which seem to stand in for this genome's matching genes.

- Selenate + ATP <-> PPi + Adenylylselenate in the cytosol. ATP:selenate adenylyltransferase (EC 2.7.7.4), encoded by cad:Curi_c25190 or bra:BRADO1063 or fla:SY85_11130 or pmob:HG718_01310 or ccoi:YSU_00810 or ahu:A6A40_03165.
- Selenite + 3 NADPH + 4 H+ <-> Selenide + 3 H2O + 3 NADP in the cytosol. Hydrogen selenide:NADP+ oxidoreductase (EC 1.8.1.-, 1.8.1.9), encoded by hpx:HMPREF0462_1177 or mhad:B586_16720 or tsh:Tsac_0928 or hpx:HMPREF0462_0581.
- Selenocysteine + AH2 <-> L-Alanine + Selenide + A in the cytosol. CHLREDRAFT_179884 aminotransferase-like protein [SP:A8JGE3_CHLRE] (EC 4.4.1.16), encoded by sru:SRU_1149.
- Methylselenic acid + 2 NADPH + 3 H+ <-> Methaneselenol + 2 H2O + 2 NADP in the cytosol. methaneselenol:NADP+ oxidoreductase (EC 1.8.1.9), encoded by hpx:HMPREF0462_1177 or mhad:B586_16720 or tsh:Tsac_0928 or hpx:HMPREF0462_0581.
- Selenophosphate + L-Seryl-tRNA(Sec) <-> L-Selenocysteinyl-tRNA(Sec) + Phosphate + 2 H+ in the cytosol. Selenocysteine synthase (EC 2.9.1.1), encoded by hpx:HMPREF0462_1499.
- Selenocystathionine + H2O <-> Selenohomocysteine + NH3 + Pyruvate in the cytosol. Selenocystathionine L-homocysteine-lyase (deaminating) (EC 4.4.1.8), encoded by hpx:HMPREF0462_0161.
- 5-Methyltetrahydropteroyltri-L-glutamate + Selenohomocysteine <-> Tetrahydropteroyltri-L-glutamate + Selenomethionine in the cytosol. 5-methyltetrahydropteroyltri-L-glutamate:L-selenohomocysteine Se-methyltransferase (EC 2.1.1.13, 2.1.1.14), encoded by daa:AKL17_2636.
- Selenomethionine + ATP + 2 H+ + tRNA(Met) <-> Selenomethionyl-tRNA(Met) + PPi + AMP in the cytosol. Selenomethionine:tRNAMet ligase (AMP-forming) (EC 6.1.1.10), encoded by hpx:HMPREF0462_1052.

Genes: cad:Curi_c25190, bra:BRADO1063, fla:SY85_11130, pmob:HG718_01310, ccoi:YSU_00810, ahu:A6A40_03165, hpx:HMPREF0462_1052, hpx:HMPREF0462_1177, mhad:B586_16720, tsh:Tsac_0928, hpx:HMPREF0462_0581, sru:SRU_1149, hpx:HMPREF0462_1499, hpx:HMPREF0462_0161, daa:AKL17_2636